One subsystem of TRUNC_070 (petemeng/metagenomics-best-practices), a genome-scale metabolic model of an organism or community that the file does not name: 4 reactions and 1 gene.

1. Isopentenyl-diphosphate delta3-delta2-isomerase, EC 5.3.3.2
   Isopentenyldiphosphate ⇌ DMAPP  (cytosol)

2. Dimethylallyl-diphosphate:isopentenyl-diphosphate, EC 2.5.1.1
   Isopentenyldiphosphate + DMAPP ⇌ H+ + PPi + Geranyldiphosphate  (cytosol)
   Genes: TRUNC_070__k141_40894_18

3. Geranyl-diphosphate:isopentenyl-diphosphate geranyltrans-transferase, EC 2.5.1.10
   Isopentenyldiphosphate + Geranyldiphosphate → H+ + PPi + Farnesyldiphosphate  (cytosol)
   Genes: TRUNC_070__k141_40894_18

4. Isopentenyl phosphate isomerase, EC 5.3.3.2
   Isopentenyl phosphate ⇌ DMAP  (cytosol)

Subsystem: bisabolene biosynthesis (engineered)